ubiquinol-8 biosynthesis (eukaryotic) in Clostridium sp. DSM 4029
Subsystem of 1882754.0 (lanl/friendlyNets), a genome-scale metabolic model of Clostridium sp. DSM 4029. It holds 3 reactions.
The model file names no subsystems; reactions are grouped by the subsystem or pathway that their identifiers have in BiGG, VMH, KEGG or MetaCyc, so a group may be only a fragment of its pathway.

reaction | equation | compartment | EC | gene rule | PMID
RXN-9277 | NADPH + O2 + H+ + 3-Octaprenyl-4-hydroxybenzoate -> 3,4-dihydroxy-5-all-trans-octaprenylbenzoate + H2O + NADP | cytosol | 1.14.13.- | - | -
3-octaprenyl-4,5-dihydroxybenzoate methyltransferase | S-Adenosyl-L-methionine + 3,4-dihydroxy-5-all-trans-octaprenylbenzoate -> S-Adenosyl-homocysteine + H+ + 3-(3,7,11,15,19,23-octamethyltetracosa-2,6,10,14,18,22-hexaenyl) -4-hydroxy-5-methoxy-benzoic acid | cytosol | 2.1.1.114 | - | -
RXN-9283 | 3-(3,7,11,15,19,23-octamethyltetracosa-2,6,10,14,18,22-hexaenyl) -4-hydroxy-5-methoxy-benzoic acid + H+ -> CO2 + 2-Octaprenyl-6-methoxyphenol | cytosol | 4.1.1.- | - | -